Purine Ribonucleosides Degradation (SMP0646219)

Organism: Escherichia coli O26:H11 str. 11368
Category: Metabolite Pathway / Metabolic
Propagated by homology from SMP0002088

Description:
Purine ribonucleoside degradation leads to the production of alpha-D-ribose-1-phosphate. Xanthosine is transported into the cytosol through a xapB. Once in the cytosol xanthosine interacts with phosphate through a xanthosine phosphorylase resulting in the release of a xanthine and a alpha-D-ribose-1-phosphate. Adenosine is transported through a nupC or a nupG transporter, once inside the cytosol it can either react with a phosphate through a adenosine phosphorylase resultin in the release of a adenine and an alpha-D-ribose-1-phosphate. Adenosine reacts with water and hydrogen ion through a adenosine deaminase resulting in the release of ammonium and inosine. Inosine reacts with phosphate through a inosine phosphorylase resulting in the release of a hypoxanthine and an alpha-D-ribose-1-phosphate. Guanosine reacts with a phosphate through a guanosine phosphorylase resulting in the release of a guanine and a alpha-D-ribose-1-phosphate.

References:
PMID 1714590, PMID 7610040, PMID 9278503, PMID 16738553, PMID 6396164, PMID 3886014, PMID 6324103, PMID 1998686, PMID 9097039, PMID 7559336, PMID 17151449, PMID 15808857, PMID 3311747